1496.6008.PATRIC.KEGGprot.bhi (csbl/cdifficile_diet_interactions): Lipoic acid metabolism
Organism: an organism or community that the file does not name
3 reactions and 4 genes.
The model file names no subsystems; reactions are grouped by the subsystem or pathway that their identifiers have in BiGG, VMH, KEGG or MetaCyc, so a group may be only a fragment of its pathway.
Identifiers like bdo:EL88_08185 are KEGG genes, often of other species, which seem to stand in for this genome's matching genes.

- Apoprotein + Octanoyl-ACP <-> Protein N6-(octanoyl)lysine + H+ + ACP in the cytosol. octanoyl-[acp]:protein N6-octanoyltransferase (EC 2.3.1.181), encoded by bdo:EL88_08185.
- ATP + (R)-Lipoic acid -> PPi + Lipoyl-AMP in the cytosol. ATP:lipoate adenylyltransferase (EC 2.7.7.63), encoded by cdf:CD630_16540 or cdf:CD630_00460 or cdf:CD630_07330.
- Lipoyl-AMP + Apoprotein <-> Protein N6-(lipoyl)lysine + AMP + 2 H+ in the cytosol. rxn07585 (EC 2.7.7.63), encoded by cdf:CD630_16540 or cdf:CD630_00460 or cdf:CD630_07330.